Mismatch repair - Streptomyces sp. MOE7
KEGG pathway stro03430
Organism: Streptomyces sp. MOE7 (Prokaryotes > Bacteria > Actinomycetota > Streptomyces)
Projected from a reference pathway through KEGG orthologs, so not all of it need apply to this organism.
Class: Genetic Information Processing > Replication and repair

[Genes]
* STRMOE7_23675: DNA helicase PcrA [K03657; EC 5.6.2.4]
* STRMOE7_25460: ATP-dependent DNA helicase [K03657; EC 5.6.2.4]
* STRMOE7_25480: ATP-dependent DNA helicase [K03657; EC 5.6.2.4]
* STRMOE7_00075: hypothetical protein [K03657; EC 5.6.2.4]
* STRMOE7_24985: exodeoxyribonuclease VII large subunit [K03601; EC 3.1.11.6]
* STRMOE7_24980: exodeoxyribonuclease VII small subunit [K03602; EC 3.1.11.6]
* STRMOE7_20005: single-stranded DNA-binding protein [K03111]
* STRMOE7_11110: DNA polymerase III subunit alpha [K02337; EC 2.7.7.7]
* STRMOE7_19855: DNA polymerase III subunit beta [K02338; EC 2.7.7.7]
* STRMOE7_21240: hypothetical protein [K02343; EC 2.7.7.7]
* STRMOE7_13645: DNA polymerase III subunit delta [K02340; EC 2.7.7.7]
* STRMOE7_21710: DNA polymerase III subunit delta' [K02341; EC 2.7.7.7]
* STRMOE7_29720: DNA polymerase III subunit epsilon [K02342; EC 2.7.7.7]
* STRMOE7_08235: DNA polymerase III subunit epsilon [K02342; EC 2.7.7.7]
* STRMOE7_10080: DNA polymerase III subunit epsilon [K02342; EC 2.7.7.7]
* STRMOE7_26965: DNA ligase (NAD(+)) LigA [K01972; EC 6.5.1.2]
* STRMOE7_20625: DNA methyltransferase [K06223; EC 2.1.1.72]
